SRR9275181.asm1 (Gibbons-Lab/2021_microbiome_course_data), a genome-scale metabolic model of an organism or community that the file does not name: subsystems with one or two reactions
The model file names no subsystems; reactions are grouped by the subsystem or pathway that their identifiers have in BiGG, VMH, KEGG or MetaCyc, so a group may be only a fragment of its pathway.

- (R)-Propane-1,2-diol -> H2O + Propanal in the cytosol. R Propane 1 2 diol dehydratase, no gene assigned.
Subsystem: 1 2 Propanediol Catabolism

- 2-Dehydropantoate <-> 3-Methyl-2-oxobutanoate + Formaldehyde in the cytosol. 2-dehydropantoate formaldehyde-lyase (3-methyl-2-oxobutanoate-forming) (EC 2.1.2.11, 4.1.2.12), encoded by k141_751_280.
- Beta-Alanine + ATP + (R)-Pantoate -> AMP + H+ + (R)-Pantothenate + Diphosphate in the cytosol. Pantoate---beta-alanine ligase (EC 6.3.2.1), encoded by k141_1030_107.
Subsystem: Pantothenate and CoA biosynthesis

- CoA + 3-Oxoadipyl-CoA -> Acetyl-CoA + Succinyl-CoA in the cytosol. 3-oxoadipyl-CoA thiolase (EC 2.3.1.16, 2.3.1.174), no gene assigned.
- 4-Carboxymuconolactone + H+ -> 5-Oxo-4,5-dihydrofuran-2-acetate + CO2 in the cytosol. 4 carboxymuconolactone decarboxylase (EC 4.1.1.44), encoded by k141_1243_197.
Subsystem: Benzoate degradation

- Acetoacetyl-CoA + H+ + NADPH <-> (R)-3-Hydroxybutyryl-CoA + NADP+ in the cytosol. Acetoacetyl CoA reductase (EC 1.1.1.36), encoded by k141_1243_133.
Subsystem: PHB byosynthesis

- Alpha-L-Arabinan (3 subunits) + 2 H2O -> 3 L-Arabinose in the extracellular space. Alpha-N-arabinofuranosidase, encoded by k141_377_93.
- ATP + D-Ribulose -> ADP + H+ + D-Ribulose 5-phosphate in the cytosol. D-ribulokinase (D-ribulose) (EC 2.7.1.16, 2.7.1.47), encoded by k141_443_67.
Subsystem: Pentose and glucuronate interconversions

- N-Acetyl-D-glucosamine 6-phosphate <-> N-Acetyl-D-glucosamine 1-phosphate in the cytosol. Phosphoacetylglucosamine mutase (EC 5.4.2.3), no gene assigned.
Subsystem: Aminosugars metabolism

- 2-(alpha-Hydroxyethyl)thiamine diphosphate + Pyruvate -> (S)-2-Acetolactate + Thiamine diphosphate in the cytosol. Acetolactate synthase (step 2), encoded by k141_1401_78.
Subsystem: Amino acid metabolism: Valine, Leucine and Isoleucine biosynthesis

- R Acetoin + CoA + NAD+ -> Acetaldehyde + Acetyl-CoA + H+ + NADH in the cytosol. Acetoin dehydrogenase, encoded by k141_443_30.
Subsystem: Alternate Carbon, Butanediol Metabolism

- Adenosyl cobinamide + H2O <-> Adenosyl-cobyric acid + 1-Aminopropan-2-ol in the cytosol. MNXR85327 (EC 3.5.1.90), no gene assigned.
Subsystem: Vitamins & Cofactor Biosynthesis

- 2-Aminoethylphosphonate + Pyruvate -> Phosphonoacetaldehyde + L-Alanine + H+ in the cytosol. 2 aminoethylphosphonate pyruvate transaminase (EC 2.6.1.37), no gene assigned.
- Phosphonoacetaldehyde + H2O -> Acetaldehyde + Phosphate in the cytosol. Phosphonoacetaldehyde hydrolase (EC 3.11.1.1), encoded by k141_1401_58.
Subsystem: aminophosphonate metabolism

- 5-amino-1-(5-phospho-D-ribosyl)imidazole + H2O -> 4-Amino-5-hydroxymethyl-2-methylpyrimidine + Glycolaldehyde + 0.5 O2 + Phosphate in the cytosol. 4 amino 5 hydroxymethyl 2 methylpyrimidine synthetase, encoded by k141_751_75.
- Dethiobiotin + 2 Sulfur -> Biotin + Hydrogen sulfide in the cytosol. Biotin synthase (EC 2.8.1.6), encoded by k141_747_42.
Subsystem: Coenzymes and prosthetic groups

- O Acetyl L homoserine + Hydrogen sulfide -> Acetate + L-Homocysteine + H+ in the cytosol. O-aceytlhomoserine thiol lyase, encoded by k141_377_221.
Subsystem: Amino acid metabolism: Cysteine and Methionine metabolism

- 5-amino-1-(5-phospho-D-ribosyl)imidazole + ATP + CO2 + H2O -> 5-amino-1-(5-phospho-D-ribosyl)imidazole-4-carboxylate + ADP + 2 H+ + Phosphate in the cytosol. Phosphoribosylaminoimidazole carboxylase  ATP dependent, encoded by k141_1355_240.
- ATP + Glycine + 5-Phospho-beta-D-ribosylamine <-> ADP + N1-(5-Phospho-D-ribosyl)glycinamide + H+ + Phosphate in the cytosol. Phosphoribosylamine---glycine ligase (EC 6.3.4.13), encoded by k141_376_126.
Subsystem: Purine metabolism (De novo)

- 5-amino-1-(5-phospho-D-ribosyl)imidazole + CO2 <-> 5-amino-1-(5-phospho-D-ribosyl)imidazole-4-carboxylate + H+ in the cytosol. Phosphoribosylaminoimidazole carboxylase (EC 4.1.1.21), encoded by k141_1355_240 or (k141_1355_240 and k141_751_275).
Subsystem: IMP Biosynthesis

- D-Glyceraldehyde + H+ + NADPH <-> Glycerol + NADP+ in the cytosol. Alcohol dehydrogenase  glycerol  NADP (EC 1.1.1.2, 1.1.1.21, 1.1.1.372, 1.1.1.72), encoded by k141_128_100 or k141_128_120.
Subsystem: Glycerolipid metabolism

- 2-Demethylmenaquinone 8 + S-Adenosyl-L-methionine + H+ -> S-Adenosyl-L-homocysteine + Menaquinol 8 in the cytosol. S-adenosylmethione:2-demthylmenaquinone methyltransferase (menaquinone 8), encoded by k141_1444_60.
Subsystem: Ubiquinone Biosynthesis

- Chorismate + Ammonium -> Anthranilate + H2O + H+ + Pyruvate in the cytosol. Anthranilate synthase 2 (EC 4.1.3.27), encoded by k141_751_351 or k141_751_352 or (k141_751_351 and k141_751_352).
- NADP+ + Quinate <-> 3-Dehydroquinate + H+ + NADPH in the cytosol. Quinate dehydrogenase  NADP, encoded by k141_1444_61.
Subsystem: Phenylalanine, tyrosine and tryptophan biosynthesis

- L-Carnosine + H2O -> Beta-Alanine + L-Histidine in the cytosol. Nalpha-(beta-alanyl)-L-histidine hydrolase IR, encoded by k141_1444_193 or k141_377_283.
- Beta-Alanine + Pyruvate <-> L-Alanine + Malonate semialdehyde in the cytosol. B alanine pyruvate aminotransferase (EC 2.6.1.18), encoded by k141_747_42.
Subsystem: beta-Alanine metabolism

- L-Arginine [extracellular space] + Ornithine [cytosol] <-> L-Arginine [cytosol] + Ornithine [extracellular space]. Arginine/ornithine antiporter, encoded by k141_1444_273.
Subsystem: ARG transport

- L-Aspartate + H+ -> L-Alanine + CO2 in the cytosol. Aspartate 4-decarboxylase (EC 4.1.1.12), encoded by k141_377_169.
Subsystem: Alanine, aspartate and glutamate metabolism

- Cellobiose + H2O -> 2 D-Glucose in the periplasm. Beta glucosidase  periplasmic, encoded by k141_1355_147.
Subsystem: Cell Envelope Biosynthesis, Cellulose Metabolism

- 3-Ureidoisobutyrate + H2O + 2 H+ -> L-3-Amino-isobutanoate + CO2 + Ammonium in the cytosol. Beta ureidopropionase, no gene assigned.
Subsystem: Alternate Carbon and Nitrogen source, Nucleotide Metabolism

- Cellobiose + Phosphate <-> D-Glucose 1-phosphate + D-Glucose in the cytosol. Cellobiose phosphorylase (EC 2.4.1.20), encoded by k141_128_121.
Subsystem: Cellulose Metabolism

- Choline + FAD -> Betaine aldehyde + FADH2 in the cytosol. Choline dehydrogenase  FAD dependent (EC 1.1.99.1), encoded by k141_377_161.
Subsystem: Other function

- 2 Ferricytochrome c C42H52FeN8O6S2 [cytosol] + Reduced pyrroloquinoline-quinone [periplasm] -> 2 Ferrocytochrome c C42H53FeN8O6S2 [cytosol] + Pyrroloquinoline-quinone [periplasm]. Cytochrome c reductase  pqq dependent, no gene assigned.
- Phenylethyl alcohol + Pyrroloquinoline-quinone + H+ -> Phenylacetaldehyde + Reduced pyrroloquinoline-quinone in the periplasm. PhenylethylalcoholPQQ oxidoreductase, encoded by k141_1355_156.
Subsystem: Aromatic Compounds Degradation, Phenylacetyl CoA Catabolom

- FAD + H2O + D-Methionine -> 2-keto-4-methylthiobutyrate + FADH2 + Ammonium in the cytosol. D Amino acid dehydrogenase  D met, no gene assigned.
Subsystem: Alternate Carbon and Nitrogen source, D Amino acids Metabolism

- NADH + Orotate + H+ -> (S)-Dihydroorotate + NAD+ in the cytosol. Dihydoorotic acid dehydrogenase (EC 1.3.1.14), encoded by k141_751_243.
Subsystem: Pyrimidine Biosynthesis

- 2 5 Dioxopentanoate + H2O + NADP+ <-> 2-Oxoglutarate + 2 H+ + NADPH in the cytosol. Ketoglutarate semialdehyde dehydrogenase, no gene assigned.
Subsystem: Alternate Carbon, Ascorbate and Aldarate Metabolism

- 2,3-diketo-5-methylthio-1-phosphopentane + H2O -> 1,2-Dihydroxy-5-(methylthio)pent-1-en-3-one + Phosphate in the cytosol. Enolase-phosphatase E1 (EC 3.1.3.77), no gene assigned.
Subsystem: Methionine Salvage

- FADH2 + Menaquinone 8 -> FAD + Menaquinol 8 in the cytosol. Menaquinone:FAD oxidoreductase, encoded by k141_1163_54 or k141_286_1 or (k141_1163_53 and k141_1163_54).
Subsystem: Energy Metabolism

- Formate + NAD+ -> CO2 + NADH in the cytosol. Formate dehydrogenase (EC 1.2.1.2), encoded by k141_1243_162.
Subsystem: Methane metabolism

- Flavin mononucleotide reduced C17H21N4O9P + Methanesulfonate + O2 -> Formaldehyde + FMN C17H19N4O9P + H2O + H+ + Sulfite in the cytosol. FmnRD dependent monooxygenase  methanesulfonate, no gene assigned.
Subsystem: Phosphate and sulfur

- Farnesyl diphosphate + Isopentenyl diphosphate -> Geranylgeranyl diphosphate + Diphosphate in the cytosol. Farnesyltranstransferase (EC 2.5.1.29), encoded by k141_1355_38 or k141_1401_93 or k141_443_136.
Subsystem: Cholesterol metabolism

- Adenosyl cobinamide + GTP <-> Adenosyl cobinamide phosphate + GDP + H+ in the cytosol. GDOCBIK, encoded by k141_690_31.
Subsystem: Vitamin B12 and protoheme metabolism

- Beta-1,3/1,4-glucan (Barley, n=4, Glc beta1->3,4 Glc) + 3 H2O -> 4 D-Glucose in the cytosol. Glucan hydrolysis by beta-1,4- and beta-1,3 glucosidase, encoded by k141_1355_110 or k141_1401_245 or k141_377_197.
- Beta-1,3/1,4-glucan (Barley, n=6, Glc beta1->3,4 Glc) + 5 H2O -> 6 D-Glucose in the cytosol. Glucan hydrolysis by beta-1,4- and beta-1,3 glucosidase, encoded by k141_1355_110 or k141_1401_245 or k141_377_197.
Subsystem: Glucan Metabolism

- 4-Aminobutanoate [cytosol] + L-Glutamate [extracellular space] <-> 4-Aminobutanoate [extracellular space] + L-Glutamate [cytosol]. 4-aminobutyrate/glutamate antiport, no gene assigned.
Subsystem: Putative Transporters

- Glyoxylate + H+ + NADH + Ammonium -> Glycine + H2O + NAD+ in the cytosol. Gylcine dehydrogenase (deamidating), encoded by k141_840_2.
Subsystem: Photorespiration/Glyoxylate Degredation

- Glycylglycine + H2O -> 2 Glycine in the cytosol. Hydrolysis of glycylycine for uptake, no gene assigned.
Subsystem: Alternate Carbon and Nitrogen source, Dipeptide Metabolism

- (R)-S-Lactoylglutathione <-> Reduced glutathione + Methylglyoxal in the cytosol. Glyoxalase I; Ni-dependent (EC 4.4.1.5), encoded by k141_1433_194.
Subsystem: Calvin cycle/Pentose phosphate pathway

- 2 Reduced glutathione + Hydrogen peroxide -> Oxidized glutathione + 2 H2O in the cytosol. Glutathione peridoxase (EC 1.11.1.9), encoded by k141_443_169.
Subsystem: Glutathione metabolism

- H+ + NADPH <-> Hydrogen + NADP+ in the cytosol. Bidirectional [NiFe] Hydrogenase (EC 1.12.1.3, 1.12.1.5), encoded by k141_1243_162 and k141_1243_164.
Subsystem: Hydrogen production

- 2 H+ + Hydroxylamine + NADH <-> H2O + NAD+ + Ammonium in the cytosol. Hydroxylamine reductase (EC 1.7.1.10, 1.7.99.1), encoded by k141_1433_167.
- Nitrate + Reduced thioredoxin -> H2O + Nitrite + Oxidized thioredoxin in the cytosol. NTRARz, encoded by k141_443_169.
Subsystem: Nitrite metabolism

- All trans Hexaprenyl diphosphate + Isopentenyl diphosphate -> All-trans-Heptaprenyl diphosphate + Diphosphate in the cytosol. Trans-hexaprenyltranstransferase (EC 2.5.1.-), encoded by k141_443_136.
Subsystem: Teichoic acid biosynthesis

- Mercaptopyruvate + Sulfite -> Pyruvate + Thiosulfate in the cytosol. 3-Mercaptopyruvate:Cyanide Sulfurtransferase, no gene assigned.
Subsystem: Sulfite metabolism

- Isocitrate + NAD+ <-> 2-Oxoglutarate + CO2 + NADH in the cytosol. Isocitrate dehydrogenase (NAD) (EC 1.1.1.286, 1.1.1.41), encoded by k141_1401_84.
Subsystem: Citrate cycle (TCA cycle)

- Acetyl-CoA + 20 H+ + 7 Malonyl CoA + 14 NADPH -> 7 CO2 + 8 CoA + 6 H2O + Hexadecanoate (n-C16:0) + 14 NADP+ in the cytosol. B-ketoacyl synthetase (palmitate, n-C16:0) (EC 2.3.1.41, 2.3.1.85), encoded by (k141_1435_184 and k141_443_224) or (k141_1444_378 and k141_443_224 and k141_751_80) or (k141_1433_210 and k141_1444_378 and k141_1444_70 and k141_443_224 and k141_751_80).
Subsystem: Fatty acid elongation

- H+ [extracellular space] + Potassium [cytosol] -> H+ [cytosol] + Potassium [extracellular space]. Potassium transport out via proton antiport, encoded by k141_1444_172.
- Zinc [extracellular space] -> Zinc [cytosol]. Cation Diffusion Facilitator (Cdf) Tcdb:2.A.4.2.3, encoded by k141_1355_202 or k141_376_119 or k141_377_255 or k141_84_7.
Subsystem: Channel-type facilitator

- D-Lactate + Menaquinone 6 -> Menaquinol 6 + Pyruvate in the cytosol. LDH D1, encoded by k141_1355_103.
- 3 H+ [cytosol] + Menaquinone 6 [cytosol] + NADPH [cytosol] -> 2 H+ [extracellular space] + Menaquinol 6 [cytosol] + NADP+ [cytosol]. NDH 1, encoded by k141_1243_163 and k141_1444_165 and k141_1444_166 and k141_1444_168 and k141_1444_172 and k141_1444_174.
Subsystem: Respiratory chain

- H2O + Laminaribiose -> 2 D-Glucose in the cytosol. Laminaribiase, encoded by k141_1355_110 or k141_1401_245.
Subsystem: Laminarine Metabolism

- ATP + (R)-3-Hydroxybutanoate + 2 L-Lysine + 2 NADP+ + 3.5 O2 + Octanoyl-CoA (n-C8:0CoA) + Salicylate + L-Serine -> ADP + Carboxymycobactin T (R=8 carbon, final carbon is carboxyl group) + CO2 + CoA + 5 H2O + 2 H+ + 2 NADPH + Phosphate in the cytosol. MCBTS3, encoded by k141_376_39 and k141_751_80.
Subsystem: Membrane Metabolism

- H+ + NADPH + 0.5 O2 -> H2O + NADP+ in the cytosol. Mehler reaction (EC 1.6.3.2), encoded by k141_1444_134.
Subsystem: Photosynthesis

- 2-C-methyl-D-erythritol 4-phosphate + CTP + H+ -> 4-(cytidine 5'-diphospho)-2-C-methyl-D-erythritol + Diphosphate in the cytosol. 2-C-methyl-D-erythritol 4-phosphate cytidylyltransferase, encoded by k141_1435_87.
Subsystem: Cofactor and Prosthetic Group Biosynthesis, Terpenoid backbone biosynthesis

- H2O + 1D-myo-Inositol 1-phosphate -> Myo-Inositol + Phosphate in the cytosol. Myo-inositol 1-phosphatase, encoded by k141_1355_260.
- Phosphoenolpyruvate + UDP-N-acetyl-D-glucosamine -> Phosphate + UDP-N-acetyl-3-O-(1-carboxyvinyl)-D-glucosamine in the cytosol. UDP-N-acetylglucosamine 1-carboxyvinyltransferase, encoded by k141_1401_156.
Subsystem: Cell Wall/Membrane/Envelope Metabolism

- 2 H+ + 5,10-Methylenetetrahydrofolate + NADPH -> 5-Methyltetrahydrofolate + NADP+ in the cytosol. 5, 10 methylenetetrahydrofolate reductase NADPH (EC 1.5.1.20), encoded by k141_1401_290.
Subsystem: Cofactor biosynthesis: Folate biosynthesis

- H+ + Ammonia <-> Ammonium in the cytosol. Ammomnium proton dissociation, spontaneous (no gene).
Subsystem: Other

- ATP + H2O -> ADP + H+ + Phosphate in the cytosol. Nucleoside-triphosphatase (ATP) (EC 3.6.1.15, 3.6.1.3, 3.6.1.5, 3.6.1.8, 3.6.3.1, 3.6.3.10, 3.6.3.11, 3.6.3.12, 3.6.3.14, 3.6.3.15, 3.6.3.16, 3.6.3.17, 3.6.3.18, 3.6.3.19, 3.6.3.2, 3.6.3.20, 3.6.3.21, 3.6.3.22, 3.6.3.23, 3.6.3.24, 3.6.3.25, 3.6.3.26, 3.6.3.27, 3.6.3.28, 3.6.3.29, 3.6.3.3, 3.6.3.30, 3.6.3.31, 3.6.3.32, 3.6.3.33, 3.6.3.34, 3.6.3.35, 3.6.3.36, 3.6.3.37, 3.6.3.38, 3.6.3.39, 3.6.3.4, 3.6.3.40, 3.6.3.41, 3.6.3.42, 3.6.3.43, 3.6.3.44, 3.6.3.46, 3.6.3.47, 3.6.3.48, 3.6.3.49, 3.6.3.5, 3.6.3.50, 3.6.3.51, 3.6.3.52, 3.6.3.53, 3.6.3.54, 3.6.3.6, 3.6.3.7, 3.6.3.8, 3.6.3.9, 3.6.4.1, 3.6.4.10, 3.6.4.11, 3.6.4.12, 3.6.4.13, 3.6.4.2, 3.6.4.3, 3.6.4.4, 3.6.4.5, 3.6.4.6, 3.6.4.7, 3.6.4.8, 3.6.4.9), encoded by k141_1401_331 or k141_1444_269.
- ATP + H2O -> ADP + H+ + Phosphate in the cytosol. ATP maintenance requirement (EC 3.6.1.15, 3.6.1.3, 3.6.1.5), no gene assigned.
Subsystem: Biomass and maintenance functions

- All-trans-Heptaprenyl diphosphate + Isopentenyl diphosphate -> All-trans-Octaprenyl diphosphate + Diphosphate in the cytosol. R05611, encoded by k141_443_136.
Subsystem: Ubiquinone and other terpenoid-quinone biosynthesis

- Dihydrosirohydrochlorin + NADP+ -> H+ + NADPH + Sirohydrochlorin in the cytosol. PC2DHG, encoded by k141_1243_107.
Subsystem: Porphyrin and chlorophyll metabolism

- H+ + Lipoamide + Pyruvate -> S-Acetyldihydrolipoamide + CO2 in the cytosol. Pyruvate dehydrogenase (lipoamide) (EC 1.2.4.1), encoded by k141_1401_118.
- S-Acetyldihydrolipoamide + CoA <-> Acetyl-CoA + Dihydrolipoamide in the cytosol. Pyruvate dehydrogenase (dihydrolipoamide) reversible (EC 2.3.1.12, 2.3.1.168), no gene assigned.
Subsystem: Gluconeogenesis

- Pyridoxamine + Pyruvate <-> L-Alanine + Pyridoxal in the cytosol. Pyridoxamine-pyruvic transaminase, no gene assigned.
- O2 + Pyridoxine -> Hydrogen peroxide + Pyridoxal in the cytosol. Pyridoxine oxidase (EC 1.1.3.12, 1.4.3.5), encoded by k141_84_140.
Subsystem: Vitamin B6 metabolism

- H2O + O2 + Phenethylamine -> Hydrogen peroxide + Ammonium + Phenylacetaldehyde in the cytosol. Phenethylamine oxidase (EC 1.4.3.21, 1.4.3.22, 1.4.3.4, 1.4.3.6), no gene assigned.
Subsystem: Phenylalanine metabolism

- 47 GDP + Polyphosphate 50 -> 47 GTP + Inorganic triphosphate in the cytosol. Polyphosphate utilization  GDP dependent, encoded by k141_1401_124.
- 47 ATP + Inorganic triphosphate <-> 47 ADP + Polyphosphate 50 in the cytosol. Polyphosphate kinase  PolyP synthesis, encoded by k141_1401_124.
Subsystem: Inorganic polyphosphates metabolism

- D-4'-Phosphopantothenate + ATP + L-Cysteine -> N-((R)-4-Phosphopantothenoyl)-L-cysteine + AMP + H+ + Diphosphate in the cytosol. 4'-Phosphopantothenate:L-cysteine ligase (EC 6.3.2.5), encoded by k141_1433_23.
Subsystem: CoA Biosynthesis

- Alpha-D-Ribose 5-phosphate + Uracil -> H2O + Pseudouridine 5 phosphate in the cytosol. Pseudouridylate synthase, encoded by k141_1355_51.
Subsystem: Translation

- 2 Hydrogen peroxide + Pyridoxamine -> 2 H2O + Ammonium + 0.5 O2 + Pyridoxal in the cytosol. Pyridoxal oxidase (EC 1.4.3.5), encoded by k141_84_140.
Subsystem: Pyridoxine Metabolism

- H2O + Raffinose -> D-Fructose + Melibiose in the cytosol. Raffinose hydrolyzing enzyme (EC 3.2.1.26), encoded by k141_1163_43.
Subsystem: Raffinose Metabolism

- 2 H+ + 2 Superoxide anion -> Hydrogen peroxide + O2 in the cytosol. Superoxide dismutase (EC 1.15.1.1), encoded by k141_1243_211.
Subsystem: ROS Detoxification

- D-Fructose 6-phosphate + UDPglucose -> H+ + Sucrose 6-phosphate + UDP in the cytosol. Sucrose phosphate synthase (EC 2.4.1.14), encoded by k141_751_365.
Subsystem: Glycogen and sucrose metabolism

- Fumarate [extracellular space] + Succinate [cytosol] <-> Fumarate [cytosol] + Succinate [extracellular space]. Succinate:fumarate antiporter, encoded by k141_1444_380.
Subsystem: FUM transport

- L-Cysteine + 1-deoxy-D-xylulose + L-Tyrosine -> 4-Hydroxy-benzyl alcohol + 4-Methyl-5-(2-hydroxyethyl)-thiazole + CO2 + H2O + 2 H+ + Ammonium + Pyruvate in the cytosol. THZSN, encoded by k141_751_73.
Subsystem: Thiamin Biosynthesis

- 2-Oxoglutarate + L-Tryptophan <-> L-Glutamate + Indolepyruvate in the cytosol. Tryptophan transaminase (EC 2.6.1.27), encoded by k141_128_168 or k141_1444_101.
Subsystem: Tryptophan metabolism

- H2O + UDP-N-acetyl-D-glucosamine <-> N-Acetyl-D-mannosamine + H+ + UDP in the cytosol. UDP-N-acetyl-D-glucosamine 2-epimerase (Hydrolysis) (EC 3.2.1.183, 5.1.3.14, 5.1.3.7), encoded by k141_1243_243 or k141_1401_361 or k141_507_1.
- UDP-N-acetyl-D-glucosamine <-> UDP-N-acetyl-D-galactosamine in the cytosol. UDP-N-acetylglucosamine 4-epimerase (EC 5.1.3.2, 5.1.3.7), encoded by k141_1243_262 or k141_1401_361 or k141_751_21 or k141_751_5.
Subsystem: Aminosugar metabolism